Path2Models BMID000000141178: Pantothenate and CoA biosynthesis
Organism: Lactobacillus acidophilus (strain ATCC 700396 / NCK56 / N2 / NCFM)
11 reactions and 8 genes.
The model assigns no subsystems; reactions are grouped by the KEGG pathway of their KEGG reaction, so a group may be only a fragment of its pathway. Arrows are two-way because the pipeline did not curate directions.

reaction | equation | compartment | EC | gene rule | PMID
L-Valine:2-oxoglutarate aminotransferase | 3-methyl-2-oxobutanoate + L-glutamate <=> L-valine zwitterion + 2-oxoglutarate | intracellular | 2.6.1.42, 2.6.1.6 | LBA1341 | -
ATP:dephospho-CoA 3'-phosphotransferase | H(+) + CoA + ADP <=> ATP + 3'-dephospho-CoA(2-) | intracellular | 2.7.1.24 | LBA1548 or MetaCyc_GJO8_2503_MONOMER | -
ATP:pantetheine-4'-phosphate adenylyltransferase | H(+) + ATP + D-pantetheine 4'-phosphate <=> diphosphate(3-) + 3'-dephospho-CoA(2-) | intracellular | 2.7.7.3 | LBA0836 or MetaCyc_GJO8_1367_MONOMER | -
Dephospho-CoA nucleotidohydrolase | H2O + 3'-dephospho-CoA(2-) <=> 2 H(+) + AMP + D-pantetheine 4'-phosphate | intracellular | 3.6.1.9 | LBA0836 | -
ATP:pantothenate 4'-phosphotransferase | H(+) + D-pantetheine 4'-phosphate + ADP <=> pantetheine + ATP | intracellular | 2.7.1.33, 2.7.1.34 | LBA1669 | -
N-[(R)-4'-Phosphopantothenoyl]-L-cysteine carboxy-lyase | H(+) + N-[(R)-4-phosphonatopantothenoyl]-L-cysteinate <=> CO(2) + D-pantetheine 4'-phosphate | intracellular | 4.1.1.36 | LBA0939 | -
(R)-4'-Phosphopantothenate:L-cysteine ligase | H(+) + diphosphate(3-) + AMP + N-[(R)-4-phosphonatopantothenoyl]-L-cysteinate <=> ATP + (R)-4'-phosphopantothenate + L-cysteine zwitterion | intracellular | 6.3.2.5 | LBA0939 | -
(R)-4'-Phosphopantothenate:L-cysteine ligase | (R)-4'-phosphopantothenate + L-cysteine zwitterion + CTP(3-) <=> H(+) + diphosphate(3-) + CMP + N-[(R)-4-phosphonatopantothenoyl]-L-cysteinate | intracellular | 6.3.2.5 | LBA0939 | -
ATP:pantothenate 4'-phosphotransferase | H(+) + N-[(R)-4-phosphonatopantothenoyl]-L-cysteinate + ADP <=> ATP + N-[(R)-pantothenoyl]-L-cysteinate | intracellular | 2.7.1.33 | LBA1669 | -
ATP:pantothenate 4'-phosphotransferase | H(+) + (R)-4'-phosphopantothenate + ADP <=> ATP + (R)-pantothenate | intracellular | 2.7.1.33 | LBA1669 | -
CoA:apo-[acyl-carrier-protein] pantetheinephosphotransferase | CoA + apo-[acyl-carrier protein] <=> adenosine 3',5'-bisphosphate + holo-[acyl-carrier protein] | intracellular | 2.7.8.-, 2.7.8.7 | LBA0268 | -

Genes: LBA1341, LBA1548, MetaCyc_GJO8_2503_MONOMER, LBA0268, LBA1669, LBA0939, LBA0836, MetaCyc_GJO8_1367_MONOMER